Cardiolipin Biosynthesis CL(i-12:0/i-18:0/i-16:0/a-21:0)[rac] (SMP0462237, PW481070)

Organism: Homo sapiens
Category: Metabolite Pathway / Metabolic

Summary:
Cardiolipin (CL) is an important component of the inner mitochondrial membrane where it constitutes about 20% of the total lipid composition. It is essential for the optimal function of numerous enzymes that are involved in mitochondrial energy metabolism (Wikipedia). Cardiolipin biosynthesis occurs mainly in the mitochondria, but there also exists an alternative synthesis route for CDP-diacylglycerol that takes place in the endoplasmic reticulum. This second route may supplement this pathway. All membrane-localized enzymes are coloured dark green in the image. First, dihydroxyacetone phosphate (or glycerone phosphate) from glycolysis is used by the cytosolic enzyme glycerol-3-phosphate dehydrogenase [NAD(+)] to synthesize sn-glycerol 3-phosphate. Second, the mitochondrial outer membrane enzyme glycerol-3-phosphate acyltransferase esterifies an acyl-group to the sn-1 position of sn-glycerol 3-phosphate to form 1-acyl-sn-glycerol 3-phosphate (lysophosphatidic acid or LPA). Third, the enzyme 1-acyl-sn-glycerol-3-phosphate acyltransferase converts LPA into phosphatidic acid (PA or 1,2-diacyl-sn-glycerol 3-phosphate) by esterifying an acyl-group to the sn-2 position of the glycerol backbone. PA is then transferred to the inner mitochondrial membrane to continue cardiolipin synthesis. Fourth, magnesium-dependent phosphatidate cytidylyltransferase catalyzes the conversion of PA into CDP-diacylglycerol. Fifth, CDP-diacylglycerol--glycerol-3-phosphate 3-phosphatidyltransferase synthesizes phosphatidylglycerophosphate (PGP). Sixth, phosphatidylglycerophosphatase and protein-tyrosine phosphatase dephosphorylates PGP to form phosphatidylglycerol (PG). Last, cardiolipin synthase catalyzes the synthesis of cardiolipin by transferring a phosphatidyl group from a second CDP-diacylglycerol to PG. It requires a divalent metal cation cofactor.

Proteins:
Glycerol-3-phosphate dehydrogenase [NAD(+)], cytoplasmic (GPD1, P21695); 1-Acyl-sn-glycerol-3-phosphate acyltransferase epsilon (AGPAT5, Q9NUQ2); Phosphatidate cytidylyltransferase 2 (CDS2, O95674); CDP-diacylglycerol--glycerol-3-phosphate 3-phosphatidyltransferase, mitochondrial (PGS1, Q32NB8); Phosphatidylglycerophosphatase and protein-tyrosine phosphatase 1 (PTPMT1, Q8WUK0); Cardiolipin synthase (CRLS1, Q9UJA2); Glycerol-3-phosphate acyltransferase

Genes in the diagram:
GPAM

Metabolites:
CDP-DG(i-12:0/i-18:0); CDP-DG(i-16:0/a-21:0); Coenzyme A; Cytidine monophosphate; Cytidine triphosphate; Dihydroxyacetone phosphate; Glycerol 3-phosphate; Hydrogen Ion; Isododecanoyl-CoA; Isooctadecanoyl-CoA; LysoPA(i-12:0/0:0); NAD; NADH; PA(i-12:0/i-18:0); PG(16:0/16:0); PGP(i-12:0/i-18:0); Phosphate; Pyrophosphate; Water

Reactions among these elements:
1. Dihydroxyacetone phosphate + NADH => Glycerol 3-phosphate + NAD; catalyst: Glycerol-3-phosphate dehydrogenase [NAD(+)], cytoplasmic (GPD1)
2. Isododecanoyl-CoA + Glycerol 3-phosphate => Coenzyme A + LysoPA(i-12:0/0:0); catalyst: Glycerol-3-phosphate acyltransferase (GPAM)
3. LysoPA(i-12:0/0:0) + Isooctadecanoyl-CoA => PA(i-12:0/i-18:0) + Coenzyme A; catalyst: 1-Acyl-sn-glycerol-3-phosphate acyltransferase epsilon (AGPAT5)
4. Cytidine triphosphate + PA(i-12:0/i-18:0) => Pyrophosphate + CDP-DG(i-12:0/i-18:0); catalyst: Phosphatidate cytidylyltransferase 2 (CDS2)
5. CDP-DG(i-12:0/i-18:0) + Glycerol 3-phosphate => PGP(i-12:0/i-18:0) + Cytidine monophosphate; catalyst: CDP-diacylglycerol--glycerol-3-phosphate 3-phosphatidyltransferase, mitochondrial (PGS1)

References:
PMID 16678169, PMID 21173190, PMID 22409430, PMID 16460752, PMID 24549054, PMID 7772607, PMID 14702039, PMID 17974005